One subsystem of Recon1 (opencobra/cobratoolbox), a genome-scale metabolic model of Homo sapiens: 12 reactions and 2 genes.

- H2O + Biocytin → Biotin + L-Lysine in the extracellular space. Biotinidase (biotin), extracellular (EC 3.5.1.12), encoded by BTD.
- H2O + Biocytin → Biotin + L-Lysine in the nucleus. Biotinidase (biotin), nuclear (EC 3.5.1.12), encoded by BTD.
- H2O + Biocytin → Biotin + L-Lysine in the cytosol. Biotinidase (biotin) (EC 3.5.1.12), encoded by BTD.
- H+ + ATP(4-) + Biotin → diphosphate(3-) + Biotinyl-5'-AMP in the cytosol. Biotin acetyl CoA carboxylase ligase (EC 6.2.1.11, 6.3.4.10, 6.3.4.11), encoded by HLCS.
- Biotinyl-5'-AMP + Apocarboxylase (Lys residue) → H+ + AMP + Holocarboxylase (biotin covalent bound to Lys residue of apoC) in the cytosol. Holocarboxylase synthestase (biotin protein ligase), encoded by HLCS.
- H2O + Holocarboxylase (biotin covalent bound to Lys residue of apoC) → Biocytin + Apocarboxlase (no lys residue) in the cytosol. APOC-LYS-BTNP, no gene assigned.
- L-Lysine + Apocarboxlase (no lys residue) → H+ + H2O + Apocarboxylase (Lys residue) in the cytosol. Apocarboxylase formation, no gene assigned.
- H2O + Biocytin → L-Lysine + Biotin in the mitochondrion. Biotinidase (biotin), mitochondrial (EC 3.5.1.12), encoded by BTD.
- H+ + ATP(4-) + Biotin → diphosphate(3-) + Biotinyl-5'-AMP in the mitochondrion. Biotin-[acetyl-CoA-carboxylase] ligase, mitochondrial (EC 6.2.1.11, 6.3.4.10, 6.3.4.11), encoded by HLCS.
- Biotinyl-5'-AMP + Apocarboxylase (Lys residue) → H+ + AMP + Holocarboxylase (biotin covalent bound to Lys residue of apoC) in the mitochondrion. Holocarboxylase synthestase (biotin protein ligase), mitochondrial, encoded by HLCS.
- H2O + Holocarboxylase (biotin covalent bound to Lys residue of apoC) → Biocytin + Apocarboxlase (no lys residue) in the mitochondrion. APOC-LYS-BTNPm, no gene assigned.
- L-Lysine + Apocarboxlase (no lys residue) → H+ + H2O + Apocarboxylase (Lys residue) in the mitochondrion. Apocarboxylase formation, mitochondrial, no gene assigned.

Genes: BTD, HLCS

Subsystem: Biotin Metabolism